Lysine metabolism in Escherichia coli PA25
Subsystem of AGORA2 Escherichia coli PA25, a genome-scale metabolic model of Escherichia coli PA25, version 2.01. It holds 15 reactions and 12 genes.

1. 4-hydroxy-tetrahydrodipicolinate synthase (4HTHDS)
   L-Aspartate 4-semialdehyde + Pyruvate <=> 4-hydroxy-tetrahydrodipicolinate + Water + proton  (cytosol)
   Genes: 1005500.3.3053.peg

2. 4-hydroxy-tetrahydrodipicolinate reductase (4HTHDR)
   4-hydroxy-tetrahydrodipicolinate + proton + Nicotinamide adenine dinucleotide - reduced <=> Water + Nicotinamide adenine dinucleotide + 2,3,4,5-Tetrahydrodipicolinate  (cytosol)
   Genes: 1005500.3.5138.peg

3. tetrahydrodipicolinate succinylase (THDPS), EC 2.3.1.117
   Water + Succinyl-CoA + 2,3,4,5-Tetrahydrodipicolinate => Coenzyme A + N-Succinyl-2-L-amino-6-oxoheptanedioate  (cytosol)
   Genes: 1005500.3.5276.peg

4. succinyldiaminopimelate transaminase (SDPTA), EC 2.6.1.17
   2-Oxoglutarate + N-Succinyl-LL-2,6-diaminoheptanedioate <=> L-glutamate + N-Succinyl-2-L-amino-6-oxoheptanedioate  (cytosol)
   Genes: 1005500.3.3945_8.peg

5. 5-aminopentanoate:2-oxoglutarate aminotransferase (APTNAT), EC 2.6.1.48
   5-Aminopentanoate + 2-Oxoglutarate <=> L-glutamate + 5-Oxopentanoate  (cytosol)

6. glutarate-semialdehyde:NAD+ oxidoreductase (OXPTNDH), EC 1.2.1.20
   Water + Nicotinamide adenine dinucleotide + 5-Oxopentanoate <=> Glutarate + 2 proton + Nicotinamide adenine dinucleotide - reduced  (cytosol)

7. glutaryl-CoA synthetase (GLCOAS), EC 6.2.1.6
   ATP + Coenzyme A + Glutarate => ADP + glutaryl-CoA(5-) + hydrogenphosphate  (cytosol)

8. N-acetyl-L,L-diaminopimelate deacetylase (DAPDA), EC 3.5.1.47
   Water + N6-Acetyl-LL-2,6-diaminoheptanedioate <=> LL-2,6-Diaminoheptanedioate + Acetate  (cytosol)
   Genes: 1005500.3.4490_17.peg

9. diaminopimelate epimerase (DAPE), EC 5.1.1.7
   LL-2,6-Diaminoheptanedioate <=> meso-2,6-Diaminoheptanedioate  (cytosol)
   Genes: ECPA25_RS03920

10. diaminopimelate decarboxylase (DAPDC), EC 4.1.1.20
   meso-2,6-Diaminoheptanedioate + proton => Carbon dioxide + L-lysine  (cytosol)
   Genes: 1005500.3.2677_21.peg or 1005500.3.4506_22.peg

11. Lysine 2,3-aminomutase (EC 5.4.3.2) (LYSAM)
   L-lysine <=> (3S)-3,6-Diaminohexanoate  (cytosol)
   Genes: ECPA25_RS02145

12. lysine decarboxylase (LYSDC), EC 4.1.1.18
   proton + L-lysine => 1,5-Diaminopentane + Carbon dioxide  (cytosol)
   Genes: ECPA25_RS02215 or ECPA25_RS00080

13. Cadaverine aminotranferase (DAPAT)
   1,5-Diaminopentane + 2-Oxoglutarate => L-glutamate + Water + proton + Piperideine  (cytosol)

14. Piperideine dehydrogenase (PPRDNDH), EC 1.5.1
   2 Water + Nicotinamide adenine dinucleotide + Piperideine => 5-Aminopentanoate + proton + Nicotinamide adenine dinucleotide - reduced  (cytosol)

15. succinyl-diaminopimelate desuccinylase (SDPDS), EC 3.5.1.18
   Water + N-Succinyl-LL-2,6-diaminoheptanedioate => LL-2,6-Diaminoheptanedioate + Succinate  (cytosol)
   Genes: 1005500.3.3046.peg